2047.689 (emmamglass/Bacterial_Pathogens_GENRE_Database): Valine, leucine and isoleucine degradation
Organism: Rothia dentocariosa
19 reactions and 13 genes.
The model file names no subsystems; reactions are grouped by the subsystem or pathway that their identifiers have in BiGG, VMH, KEGG or MetaCyc, so a group may be only a fragment of its pathway.
The model names genes by KEGG entries, such as blut:EW640_11700. These are probably homologs, not this organism's own genes.

1. 3-Hydroxy-2-methylpropanoate:NAD+ oxidoreductase, EC 1.1.1.31, 1.1.1.35
   (2R)-3-hydroxy-2-methylpropanoate + NAD <=> (2S)-2-methyl-3-oxopropanoate + NADH + H+  (cytosol)
   Genes: blut:EW640_11700

2. 2-Methylbutanoyl-Coa:(Acceptor) Oxidoreductase, EC 1.3.8.1, 1.3.99.12, 1.3.99.3
   2-Methylbutyryl-CoA + A <=> Tiglyl-CoA + AH2  (cytosol)
   Genes: rdn:HMPREF0733_11794 or fnu:FN1424

3. Unsaturated Acyl-Coa Hydratase, EC 4.2.1.17
   2-methyl-3-hydroxy-butyryl-CoA <=> H2O + Tiglyl-CoA  (cytosol)
   Genes: dex:HWD60_13890

4. 2-methylpropanoyl-CoA:(acceptor) 2,3-oxidoreductase, EC 1.3.8.1, 1.3.99.-, 1.3.99.12
   Isobutyryl-CoA + A <=> Methacrylyl-CoA + AH2  (cytosol)
   Genes: rdn:HMPREF0733_11794 or fnu:FN1424

5. (S)-3-Hydroxyisobutyryl-CoA hydro-lyase, EC 4.2.1.17
   H2O + Methacrylyl-CoA <=> (S)-3-Hydroxyisobutyryl-CoA  (cytosol)
   Genes: dex:HWD60_13890

6. Isovaleryl-Coa Dehydrogenase, EC 1.3.8.4, 1.3.99.10, 1.3.99.3
   Isovaleryl-CoA + FAD <=> Dimethylacryloyl-CoA + FADH2  (cytosol)
   Genes: rdn:HMPREF0733_11794 or tgl:HFZ77_04825

7. Enoyl-Coa Hydratase, 3-Hydroxyisovaleryl-Coa Forming, EC 4.2.1.17
   H2O + Dimethylacryloyl-CoA <=> 3-Hydroxyisovaleryl-CoA  (cytosol)
   Genes: dex:HWD60_13890

8. Valine Transaminase, EC 2.6.1.42, 2.6.1.6
   2-Oxoglutarate + L-Valine <=> L-Glutamate + 3-Methyl-2-oxobutanoate  (cytosol)
   Genes: rdn:HMPREF0733_12186

9. Isoleucine Transaminase, EC 2.6.1.42
   L-Isoleucine + 2-Oxoglutarate <=> L-Glutamate + 3MOP  (cytosol)
   Genes: rdn:HMPREF0733_12186

10. BRANCHED-CHAINAMINOTRANSFERLEU-RXN, EC 2.6.1.42, 2.6.1.6, 2.6.1.67
   2-Oxoglutarate + L-Leucine <=> 4MOP + L-Glutamate  (cytosol)
   Genes: rdn:HMPREF0733_12186

11. L-3-Amino-isobutanoate:2-oxoglutarate aminotransferase, EC 2.6.1.22
   L-3-Amino-isobutyrate + 2-Oxoglutarate <=> L-Glutamate + 3-Oxo-2-methylpropanoate  (cytosol)
   Genes: rdn:HMPREF0733_11936

12. (S)-Methylmalonate semialdehyde:NAD+ oxidoreductase, EC 1.2.1.3
   3-Oxo-2-methylpropanoate + H2O + NAD <=> Methylmalonate + NADH + 2 H+  (cytosol)
   Genes: sld:T261_0279 or rdn:HMPREF0733_11439

13. 3-methyl-2-oxobutanoate dehydrogenase, 4-Methyl-2-oxopentanoate transforming, EC 1.2.4.4
   TPP + H+ + 4MOP <=> 3-Methyl-1-hydroxybutyl-TPP + CO2  (cytosol)
   Genes: vbl:L21SP4_02476 or sta:STHERM_c19760

14. rxn07433, EC 1.2.4.4
   Lipoamide + 3-Methyl-1-hydroxybutyl-TPP <=> S-(3-Methylbutanoyl)-dihydrolipoamide-E + TPP + H+  (cytosol)
   Genes: vbl:L21SP4_02476 or sta:STHERM_c19760

15. rxn07435, EC 1.2.4.4
   2-Methyl-1-hydroxybutyl-TPP + Lipoamide <=> S-(2-Methylbutanoyl)-dihydrolipoamide-E + TPP + H+  (cytosol)
   Genes: vbl:L21SP4_02476 or sta:STHERM_c19760

16. 3-methyl-2-oxobutanoate dehydrogenase, 3-Methyl-2-oxopentanoate transforming, EC 1.2.4.4
   TPP + H+ + 3MOP <=> CO2 + 2-Methyl-1-hydroxybutyl-TPP  (cytosol)
   Genes: vbl:L21SP4_02476 or sta:STHERM_c19760

17. 3-methyl-2-oxobutanoate dehydrogenase, 2-Methyl-1-hydroxypropyl-ThPP transforming, EC 1.2.4.4
   2-Methyl-1-hydroxypropyl-TPP + Lipoamide <=> TPP + S-(2-Methylpropionyl)-dihydrolipoamide  (cytosol)
   Genes: vbl:L21SP4_02476 or sta:STHERM_c19760

18. 3-methyl-2-oxobutanoate dehydrogenase, EC 1.2.4.4
   TPP + H+ + 3-Methyl-2-oxobutanoate <=> CO2 + 2-Methyl-1-hydroxypropyl-TPP  (cytosol)
   Genes: vbl:L21SP4_02476 or sta:STHERM_c19760

19. Propionyl-Coa Carboxylase, EC 6.4.1.3
   ATP + Propionyl-CoA + H2CO3 => D-methylmalonyl-CoA + ADP + Phosphate + H+  (cytosol)
   Genes: rdn:HMPREF0733_11485 or rdn:HMPREF0733_11494